Lysine biosynthesis in Gardnerella vaginalis
Subsystem of 2702.481 (emmamglass/bacterialvaginosis_interactions), a genome-scale metabolic model of Gardnerella vaginalis. It holds 3 reactions and 5 genes.
The model file names no subsystems; reactions are grouped by the subsystem or pathway that their identifiers have in BiGG, VMH, KEGG or MetaCyc, so a group may be only a fragment of its pathway.
Gene identifiers with a prefix, such as sgo:SGO_0459, appear to be sequence matches in KEGG and can belong to other species.

reaction | equation | compartment | EC | gene rule | PMID
N-Succinyl-LL-2,6-diaminoheptanedioate amidohydrolase | N-Succinyl-L-2,6-diaminopimelate + H2O ⇌ Succinate + LL-2,6-Diaminopimelate | cytosol | 3.5.1.18 | sgo:SGO_0459 | -
Udp-N-Acetylmuramoyl-L-Alanyl-D-Glutamate:(L)-Meso-2,6-Diaminoheptanedioate Gamma-Ligase (Adp-Forming) | meso-2,6-Diaminopimelate + ATP + UDP-N-acetylmuramoyl-L-alanyl-D-glutamate → UDP-N-acetylmuramoyl-L-alanyl-D-gamma-glutamyl-meso-2-6-diaminopimelate + ADP + Phosphate + H+ | cytosol | 6.3.2.13 | blo:BL1356 or pacd:EGX94_09825 | -
UDP-N-acetylmuramoyl-L-alanyl-D-glutamyl-meso-2,6-diaminopimeloyl-D-alanyl-D-alanine synthetase | ATP + Ala-Ala + UDP-N-acetylmuramoyl-L-alanyl-D-gamma-glutamyl-meso-2-6-diaminopimelate ⇌ ADP + Phosphate + H+ + UDP-N-acetylmuramoyl-L-alanyl-D-glutamyl-6-carboxy-L-lysyl-D-alanyl- D-alanine | cytosol | 6.3.2.10, 6.3.2.15 | slac:SKTS_14590 or gvh:HMPREF9231_1087 | -

Genes: sgo:SGO_0459, blo:BL1356, pacd:EGX94_09825, slac:SKTS_14590, gvh:HMPREF9231_1087